One subsystem of AGORA 1.03 Bacillus pumilus ATCC 7061, a genome-scale metabolic model of Bacillus pumilus ATCC 7061: 8 reactions and 8 genes.

reaction | equation | compartment | EC | gene rule | PMID
Lysine biosynthesis AAA pathway 2/AcetylCoA to Lysine | N2-Acetyl-L-aminoadipyl-delta-phosphate + NADPH → N2-Acetyl-L-aminoadipate semialdehyde + NADP+ + phosphate | cytosol | - | g.2139.peg.1802 | -
Acetyl-L,L-diaminopimelate aminotransferase | 2-Oxoglutarate + N6-Acetyl-LL-2,6-diaminoheptanedioate ⇌ N Acetyl L 2 amino 6 oxopimelate + L-glutamate(1-) | cytosol | - | g.2139.peg.3308 | -
N-acetyl-L,L-diaminopimelate deacetylase irreversible | H2O + N6-Acetyl-LL-2,6-diaminoheptanedioate → LL-2,6-Diaminoheptanedioate + acetate | cytosol | - | g.2139.peg.3313 | -
diaminopimelate epimerase | LL-2,6-Diaminoheptanedioate ⇌ meso-2,6-Diaminoheptanedioate | cytosol | 5.1.1.7 | g.2139.peg.285 | -
diaminopimelate decarboxylase | meso-2,6-Diaminoheptanedioate + H+ → CO2 + L-lysinium(1+) | cytosol | 4.1.1.20 | g.2139.peg.1478 | -
Lysine 2,3-aminomutase (EC 5.4.3.2) | L-lysinium(1+) ⇌ (3S)-3,6-Diaminohexanoate | cytosol | 5.4.3.2 | g.2139.peg.2701 | -
lysine decarboxylase | H+ + L-lysinium(1+) → 1,5-Diaminopentane + CO2 | cytosol | 4.1.1.18 | g.2139.peg.3133 or g.2139.peg.3387 | -
L-2-Amino-6-oxopimelate conversion to 2,3,4,5-Tetrahydrodipicolinate (spontaneous) | L-2-Amino-6-oxopimelate → H2O + H+ + 2,3,4,5-Tetrahydrodipicolinate | cytosol | - | unknown gene | -

Subsystem: Lysine metabolism